Cardiolipin Biosynthesis CL(15:0/i-20:0/23:0/25:0) (SMP0279909)

Organism: Mus musculus
Category: Metabolite Pathway / Metabolic

Description:
Cardiolipin (CL) is an important component of the inner mitochondrial membrane where it constitutes about 20% of the total lipid composition. It is essential for the optimal function of numerous enzymes that are involved in mitochondrial energy metabolism (Wikipedia). Cardiolipin biosynthesis occurs mainly in the mitochondria, but there also exists an alternative synthesis route for CDP-diacylglycerol that takes place in the endoplasmic reticulum. This second route may supplement this pathway. All membrane-localized enzymes are coloured dark green in the image. First, dihydroxyacetone phosphate (or glycerone phosphate) from glycolysis is used by the cytosolic enzyme glycerol-3-phosphate dehydrogenase [NAD(+)] to synthesize sn-glycerol 3-phosphate. Second, the mitochondrial outer membrane enzyme glycerol-3-phosphate acyltransferase esterifies an acyl-group to the sn-1 position of sn-glycerol 3-phosphate to form 1-acyl-sn-glycerol 3-phosphate (lysophosphatidic acid or LPA). Third, the enzyme 1-acyl-sn-glycerol-3-phosphate acyltransferase converts LPA into phosphatidic acid (PA or 1,2-diacyl-sn-glycerol 3-phosphate) by esterifying an acyl-group to the sn-2 position of the glycerol backbone. PA is then transferred to the inner mitochondrial membrane to continue cardiolipin synthesis. Fourth, magnesium-dependent phosphatidate cytidylyltransferase catalyzes the conversion of PA into CDP-diacylglycerol. Fifth, CDP-diacylglycerol--glycerol-3-phosphate 3-phosphatidyltransferase synthesizes phosphatidylglycerophosphate (PGP). Sixth, phosphatidylglycerophosphatase and protein-tyrosine phosphatase dephosphorylates PGP to form phosphatidylglycerol (PG). Last, cardiolipin synthase catalyzes the synthesis of cardiolipin by transferring a phosphatidyl group from a second CDP-diacylglycerol to PG. It requires a divalent metal cation cofactor.

References:
PMID 3027100, PMID 3755721, PMID 3015943, PMID 1721057, PMID 16682971, PMID 16141072